# Starch and sucrose metabolism - Corynebacterium pseudotuberculosis 1002
KEGG pathway cpk00500
Organism: Corynebacterium pseudotuberculosis 1002 (Prokaryotes > Bacteria > Actinomycetota > Corynebacterium)
The steps and any description are KEGG's general ones. This genome's genes are matched to them by orthology.
Class: Metabolism > Carbohydrate metabolism

[Glycogen degradation, glycogen => glucose-6P (module M00855, complete in this genome)]
(1) Starch => D-Glucose 1-phosphate. Starch + Orthophosphate <=> Amylose + D-Glucose 1-phosphate (R02111, EC 2.4.1.1). Catalysed by glycogen phosphorylase: CP1002_06350; 4-alpha-glucanotransferase: malQ (CP1002_05405); pullulanase: pulA (CP1002_09600).
(2) D-Glucose 1-phosphate <=> D-Glucose 6-phosphate (R08639, EC 5.4.2.2). Catalysed by phosphoglucomutase: CP1002_04630.

[Trehalose biosynthesis, D-glucose-1P => trehalose (module M00565, partly present)]
(1) D-Glucose 1-phosphate => ADP-glucose. ATP + D-Glucose 1-phosphate <=> Diphosphate + ADP-glucose (R00948, EC 2.7.7.27). Catalysed by glucose-1-phosphate adenylyltransferase: glgC (CP1002_09170).
(2) ADP-glucose => Amylose. Reaction R02421. No gene is listed for this step.
(3) Amylose <=> Starch (R02110, EC 2.4.1.18). Catalysed by 1,4-alpha-glucan branching enzyme: glgB (CP1002_08825).
(4) Starch => Maltodextrin. Starch + n H2O <=> (n+1) Maltodextrin (R11261, EC 3.2.1.68). Catalysed by isoamylase: glgX (CP1002_06250).
(5) Maltodextrin <=> 1-alpha-D-[(1->4)-alpha-D-Glucosyl](n-1)-alpha-D-glucopyranoside. Reaction R01824. No gene is listed for this step.
(6) 1-alpha-D-[(1->4)-alpha-D-Glucosyl](n-1)-alpha-D-glucopyranoside => alpha,alpha-Trehalose. Reaction R11256. No gene is listed for this step.

[Further reactions]
  D-Glucose 1-phosphate => UDP-glucose. UTP + D-Glucose 1-phosphate <=> Diphosphate + UDP-glucose (R00289, EC 2.7.7.9). Catalysed by UTP--glucose-1-phosphate uridylyltransferase: CP1002_09775.
  D-Glucose => D-Glucose 6-phosphate. ATP + D-Glucose <=> ADP + D-Glucose 6-phosphate (R00299, EC 2.7.1.2). Catalysed by glucokinase: CP1002_10395, CP1002_06005.
  D-Glucose 6-phosphate <=> D-Fructose 6-phosphate (R00771, EC 5.3.1.9). Catalysed by glucose-6-phosphate isomerase: CP1002_09920.
  UDP-glucose + D-Glucose 6-phosphate => alpha,alpha'-Trehalose 6-phosphate. UDP-glucose + alpha-D-Glucose 6-phosphate <=> UDP + alpha,alpha'-Trehalose 6-phosphate (R02737, EC 2.4.1.15). Catalysed by trehalose 6-phosphate synthase: CP1002_04265.
  alpha,alpha'-Trehalose 6-phosphate => alpha,alpha-Trehalose. alpha,alpha'-Trehalose 6-phosphate + H2O <=> alpha,alpha-Trehalose + Orthophosphate (R02778, EC 3.1.3.12). Catalysed by trehalose 6-phosphate phosphatase: otsB (CP1002_04255).
  alpha,alpha-Trehalose => alpha,alpha'-Trehalose 6-phosphate. alpha,alpha-Trehalose + Protein N(pi)-phospho-L-histidine <=> alpha,alpha'-Trehalose 6-phosphate + Protein histidine (R02780, EC 2.7.1.201). Catalysed by sugar PTS system EIIA component: CP1002_00645.
  D-Glucose 1-phosphate + ADP-glucose => alpha-Maltose 1-phosphate. ADP-glucose + D-Glucose 1-phosphate <=> ADP + alpha-Maltose 1-phosphate (R11530, EC 2.4.1.342). Catalysed by alpha-maltose-1-phosphate synthase: glgA (CP1002_09175).
  alpha-Maltose 1-phosphate => Amylose. alpha-Maltose 1-phosphate + Amylose(n) <=> Orthophosphate + Amylose(n+2) (R09994, EC 2.4.99.16). Catalysed by starch synthase (maltosyl-transferring): CP1002_08820.
  Maltose => D-Glucose. Maltose + H2O <=> 2 D-Glucose (R00028, EC 3.2.1.20). Catalysed by alpha-glucosidase: CP1002_00240.
  Maltose => Maltose 6'-phosphate. Protein N(pi)-phospho-L-histidine + Maltose <=> Protein histidine + Maltose 6'-phosphate (R04111, EC 2.7.1.208). Catalysed by sugar PTS system EIIA component: CP1002_00645.
  Maltose => D-Glucose + Amylose. Amylose + n D-Glucose <=> n Maltose (R05196, EC 2.4.1.25). Catalysed by 4-alpha-glucanotransferase: malQ.
  Sucrose => D-Glucose + D-Fructose. Sucrose + H2O <=> D-Fructose + D-Glucose (R00801, EC 3.2.1.20, 3.2.1.26). Catalysed by alpha-glucosidase: CP1002_00240; beta-fructofuranosidase: CP1002_09185.
  Sucrose 6-phosphate => D-Fructose + D-Glucose 6-phosphate. Sucrose 6-phosphate + H2O <=> D-Fructose + D-Glucose 6-phosphate (R03921, EC 3.2.1.26). Catalysed by beta-fructofuranosidase: CP1002_09185.

[Compounds on the reference map, across all species]
UDP-glucose; D-Glucose; D-Fructose 6-phosphate; Sucrose; D-Glucose 6-phosphate; D-Fructose; D-Glucose 1-phosphate; Cellobiose; Maltose; Isomaltose; Starch; Dextran; GDP-glucose; ADP-glucose; CDP-glucose; beta-D-Glucose 1-phosphate; alpha,alpha'-Trehalose 6-phosphate; Amylose; Dextrin; Cellulose; beta-D-Glucoside; 1,3-beta-D-Glucan; Cyclomaltodextrin; alpha,alpha-Trehalose; alpha-D-Glucose 1,6-bisphosphate; Levanbiose; Cellodextrin; Maltodextrin; Sucrose 6'-phosphate; Maltose 6'-phosphate; (2,1-beta-D-Fructosyl)n; 6-Phospho-beta-D-glucosyl-(1,4)-D-glucose; 3-Ketosucrose; Levan; 1-alpha-D-[(1->4)-alpha-D-Glucosyl](n-1)-alpha-D-glucopyranoside; Sucrose 6-phosphate; alpha-Maltose 1-phosphate

[Modules complete in this genome]
  Glycogen degradation, glycogen => glucose-6P (M00855)

[Related pathways]
  Glycolysis / Gluconeogenesis; Amino sugar and nucleotide sugar metabolism
